Lipoic acid metabolism - Xanthomonas citri subsp. citri Aw12879
KEGG pathway xci00785
Organism: Xanthomonas citri subsp. citri Aw12879 (Prokaryotes > Bacteria > other Gammaproteobacteria > Xanthomonas)
The steps and any description are KEGG's general ones. This genome's genes are matched to them by orthology.
Class: Metabolism > Metabolism of cofactors and vitamins

[Lipoic acid biosynthesis, plants and bacteria, octanoyl-ACP => dihydrolipoyl-E2/H (module M00881, complete in this genome)]
1. Octanoyl-[acp] => [Lipoyl-carrier protein E2]-N6-octanoyl-L-lysine. Octanoyl-[acp] + Lipoyl-carrier protein E2 <=> [Lipoyl-carrier protein E2]-N6-octanoyl-L-lysine + Acyl-carrier protein (R12427, EC 2.3.1.181). Catalysed by lipoyl(octanoyl) transferase: lipB (XCAW_03914).
2. [Lipoyl-carrier protein E2]-N6-octanoyl-L-lysine => Enzyme N6-(dihydrolipoyl)lysine. [Lipoyl-carrier protein E2]-N6-octanoyl-L-lysine + [Fe-S] cluster scaffold protein carrying a [4Fe-4S]2+ cluster + 2 S-Adenosyl-L-methionine + 2 Reduced [2Fe-2S] ferredoxin + 8 H+ <=> Enzyme N6-(dihydrolipoyl)lysine + [Fe-S] cluster scaffold protein + 2 Hydrogen sulfide + 4 Fe2+ + 2 L-Methionine + 2 5'-Deoxyadenosine + 2 Oxidized [2Fe-2S] ferredoxin (R12423, EC 2.8.1.8). Catalysed by lipoyl synthase: lipA (XCAW_03913).
3. From the substrate of step 1: Octanoyl-[acp] => [Glycine cleavage system H]-N6-octanoyl-L-lysine. Octanoyl-[acp] + Glycine cleavage system H <=> [Glycine cleavage system H]-N6-octanoyl-L-lysine + Acyl-carrier protein (R12428, EC 2.3.1.181). Catalysed by lipoyl(octanoyl) transferase: lipB.
4. [Glycine cleavage system H]-N6-octanoyl-L-lysine => Dihydrolipoylprotein. [Glycine cleavage system H]-N6-octanoyl-L-lysine + [Fe-S] cluster scaffold protein carrying a [4Fe-4S]2+ cluster + 2 S-Adenosyl-L-methionine + 2 Reduced [2Fe-2S] ferredoxin + 8 H+ <=> Dihydrolipoylprotein + [Fe-S] cluster scaffold protein + 2 Hydrogen sulfide + 4 Fe2+ + 2 L-Methionine + 2 5'-Deoxyadenosine + 2 Oxidized [2Fe-2S] ferredoxin (R12424, EC 2.8.1.8). Catalysed by lipoyl synthase: lipA.

[Glycine cleavage system (module M00621, complete in this genome)]
1. Glycine + Lipoylprotein <=> [Protein]-S8-aminomethyldihydrolipoyllysine + CO2 (R03425, EC 1.4.4.2). Catalysed by glycine cleavage system P protein (glycine dehydrogenase): gcvP (XCAW_03139).
2. [Protein]-S8-aminomethyldihydrolipoyllysine + Tetrahydrofolate <=> Dihydrolipoylprotein + 5,10-Methylenetetrahydrofolate + Ammonia (R04125, EC 2.1.2.10). Catalysed by glycine cleavage system T protein (aminomethyltransferase): gcvT (XCAW_03346).
3. Dihydrolipoylprotein <=> Lipoylprotein. Dihydrolipoylprotein + NAD+ <=> Lipoylprotein + NADH + H+ (R03815, EC 1.8.1.4). Catalysed by dihydrolipoyl dehydrogenase: lpd (XCAW_02793), lpd (XCAW_04361).
4. From the substrate of step 2: Glycine + Tetrahydrofolate => Ammonia + 5,10-Methylenetetrahydrofolate. Glycine + Tetrahydrofolate + NAD+ <=> 5,10-Methylenetetrahydrofolate + Ammonia + CO2 + NADH + H+ (R01221, EC 1.4.1.27). Catalysed by glycine cleavage system P protein (glycine dehydrogenase): gcvP; dihydrolipoyl dehydrogenase: lpd; glycine cleavage system T protein (aminomethyltransferase): gcvT; glycine cleavage system H protein: gcvH (XCAW_03345).

[Further reactions]
Pyruvate + Thiamin diphosphate => 2-(alpha-Hydroxyethyl)thiamine diphosphate. Pyruvate + Thiamin diphosphate <=> 2-(alpha-Hydroxyethyl)thiamine diphosphate + CO2 (R00014, EC 1.2.4.1). Catalysed by pyruvate dehydrogenase E1 component: aceE (XCAW_00990).
2-(alpha-Hydroxyethyl)thiamine diphosphate + Enzyme N6-(lipoyl)lysine <=> [Dihydrolipoyllysine-residue acetyltransferase] S-acetyldihydrolipoyllysine + Thiamin diphosphate (R03270, EC 1.2.4.1). Catalysed by pyruvate dehydrogenase E1 component: aceE.
Enzyme N6-(dihydrolipoyl)lysine <=> Enzyme N6-(lipoyl)lysine. Enzyme N6-(dihydrolipoyl)lysine + NAD+ <=> Enzyme N6-(lipoyl)lysine + NADH + H+ (R07618, EC 1.8.1.4). Catalysed by dihydrolipoyl dehydrogenase: lpd.
Links Enzyme N6-(dihydrolipoyl)lysine + 2-Methylpropanoyl-CoA and [Dihydrolipoyllysine-residue (2-methylpropanoyl)transferase] S-(2-methylpropanoyl)dihydrolipoyllysine. 2-Methylpropanoyl-CoA + Enzyme N6-(dihydrolipoyl)lysine <=> CoA + [Dihydrolipoyllysine-residue (2-methylpropanoyl)transferase] S-(2-methylpropanoyl)dihydrolipoyllysine (R02662, EC 2.3.1.168). Catalysed by 2-oxoisovalerate dehydrogenase E2 component (dihydrolipoyl transacylase): aceF (XCAW_00854).
Links Enzyme N6-(dihydrolipoyl)lysine + (S)-2-Methylbutanoyl-CoA and [Dihydrolipoyllysine-residue (2-methylpropanoyl)transferase] S-(2-methylbutanoyl)dihydrolipoyllysine. (S)-2-Methylbutanoyl-CoA + Enzyme N6-(dihydrolipoyl)lysine <=> CoA + [Dihydrolipoyllysine-residue (2-methylpropanoyl)transferase] S-(2-methylbutanoyl)dihydrolipoyllysine (R03174, EC 2.3.1.168). Catalysed by 2-oxoisovalerate dehydrogenase E2 component (dihydrolipoyl transacylase): aceF.
Links Enzyme N6-(dihydrolipoyl)lysine + 3-Methylbutanoyl-CoA and [Dihydrolipoyllysine-residue (2-methylpropanoyl)transferase] S-(3-methylbutanoyl)dihydrolipoyllysine. 3-Methylbutanoyl-CoA + Enzyme N6-(dihydrolipoyl)lysine <=> CoA + [Dihydrolipoyllysine-residue (2-methylpropanoyl)transferase] S-(3-methylbutanoyl)dihydrolipoyllysine (R04097, EC 2.3.1.168). Catalysed by 2-oxoisovalerate dehydrogenase E2 component (dihydrolipoyl transacylase): aceF.
2-Oxoglutarate + Thiamin diphosphate => 3-Carboxy-1-hydroxypropyl-ThPP. 2-Oxoglutarate + Thiamin diphosphate <=> 3-Carboxy-1-hydroxypropyl-ThPP + CO2 (R00621, EC 1.2.4.2). Catalysed by 2-oxoglutarate dehydrogenase E1 component: sucA (XCAW_02791).
3-Carboxy-1-hydroxypropyl-ThPP + Enzyme N6-(lipoyl)lysine <=> [Dihydrolipoyllysine-residue succinyltransferase] S-succinyldihydrolipoyllysine + Thiamin diphosphate (R03316, EC 1.2.4.2). Catalysed by 2-oxoglutarate dehydrogenase E1 component: sucA.
Links Thiamin diphosphate + 3-Methyl-2-oxobutanoic acid and 2-Methyl-1-hydroxypropyl-ThPP. 3-Methyl-2-oxobutanoic acid + Thiamin diphosphate <=> 2-Methyl-1-hydroxypropyl-ThPP + CO2 (R07599, EC 1.2.4.4). Catalysed by 2-oxoisovalerate dehydrogenase E1 component subunit alpha: acoA (XCAW_00857); 2-oxoisovalerate dehydrogenase E1 component subunit beta: acoB (XCAW_00856).
Links 2-Methyl-1-hydroxypropyl-ThPP + Enzyme N6-(lipoyl)lysine and Thiamin diphosphate + [Dihydrolipoyllysine-residue (2-methylpropanoyl)transferase] S-(2-methylpropanoyl)dihydrolipoyllysine. 2-Methyl-1-hydroxypropyl-ThPP + Enzyme N6-(lipoyl)lysine <=> [Dihydrolipoyllysine-residue (2-methylpropanoyl)transferase] S-(2-methylpropanoyl)dihydrolipoyllysine + Thiamin diphosphate (R07600, EC 1.2.4.4). Catalysed by 2-oxoisovalerate dehydrogenase E1 component subunit alpha: acoA; 2-oxoisovalerate dehydrogenase E1 component subunit beta: acoB.
Links Thiamin diphosphate + 4-Methyl-2-oxopentanoate and 3-Methyl-1-hydroxybutyl-ThPP. 4-Methyl-2-oxopentanoate + Thiamin diphosphate <=> 3-Methyl-1-hydroxybutyl-ThPP + CO2 (R07601, EC 1.2.4.4). Catalysed by 2-oxoisovalerate dehydrogenase E1 component subunit alpha: acoA; 2-oxoisovalerate dehydrogenase E1 component subunit beta: acoB.
Links 3-Methyl-1-hydroxybutyl-ThPP + Enzyme N6-(lipoyl)lysine and Thiamin diphosphate + [Dihydrolipoyllysine-residue (2-methylpropanoyl)transferase] S-(3-methylbutanoyl)dihydrolipoyllysine. 3-Methyl-1-hydroxybutyl-ThPP + Enzyme N6-(lipoyl)lysine <=> [Dihydrolipoyllysine-residue (2-methylpropanoyl)transferase] S-(3-methylbutanoyl)dihydrolipoyllysine + Thiamin diphosphate (R07602, EC 1.2.4.4). Catalysed by 2-oxoisovalerate dehydrogenase E1 component subunit alpha: acoA; 2-oxoisovalerate dehydrogenase E1 component subunit beta: acoB.
Links Thiamin diphosphate + (S)-3-Methyl-2-oxopentanoic acid and 2-Methyl-1-hydroxybutyl-ThPP. (S)-3-Methyl-2-oxopentanoic acid + Thiamin diphosphate <=> 2-Methyl-1-hydroxybutyl-ThPP + CO2 (R07603, EC 1.2.4.4). Catalysed by 2-oxoisovalerate dehydrogenase E1 component subunit alpha: acoA; 2-oxoisovalerate dehydrogenase E1 component subunit beta: acoB.
Links 2-Methyl-1-hydroxybutyl-ThPP + Enzyme N6-(lipoyl)lysine and Thiamin diphosphate + [Dihydrolipoyllysine-residue (2-methylpropanoyl)transferase] S-(2-methylbutanoyl)dihydrolipoyllysine. 2-Methyl-1-hydroxybutyl-ThPP + Enzyme N6-(lipoyl)lysine <=> [Dihydrolipoyllysine-residue (2-methylpropanoyl)transferase] S-(2-methylbutanoyl)dihydrolipoyllysine + Thiamin diphosphate (R07604, EC 1.2.4.4). Catalysed by 2-oxoisovalerate dehydrogenase E1 component subunit alpha: acoA; 2-oxoisovalerate dehydrogenase E1 component subunit beta: acoB.
[Dihydrolipoyllysine-residue succinyltransferase] S-glutaryldihydrolipoyllysine => Enzyme N6-(dihydrolipoyl)lysine + Glutaryl-CoA. Glutaryl-CoA + Enzyme N6-(dihydrolipoyl)lysine <=> CoA + [Dihydrolipoyllysine-residue succinyltransferase] S-glutaryldihydrolipoyllysine (R02571, EC 2.3.1.61). Catalysed by 2-oxoglutarate dehydrogenase E2 component (dihydrolipoamide succinyltransferase): aceF (XCAW_02792).
[Dihydrolipoyllysine-residue succinyltransferase] S-succinyldihydrolipoyllysine => Succinyl-CoA + Enzyme N6-(dihydrolipoyl)lysine. Succinyl-CoA + Enzyme N6-(dihydrolipoyl)lysine <=> CoA + [Dihydrolipoyllysine-residue succinyltransferase] S-succinyldihydrolipoyllysine (R02570, EC 2.3.1.61). Catalysed by 2-oxoglutarate dehydrogenase E2 component (dihydrolipoamide succinyltransferase): aceF.

[Modules complete in this genome]
Glycine cleavage system (M00621)
Lipoic acid biosynthesis, plants and bacteria, octanoyl-ACP => dihydrolipoyl-E2/H (M00881)
